One subsystem of AGORA2 Clostridiaceae nov ERR2230154, a genome-scale metabolic model of Clostridiaceae nov ERR2230154, version 2.01: 10 reactions and 16 genes.

- L-alanine + glyoxylate -> Glycine + Pyruvate in the cytosol. Alanine glyoxylate aminotransferase (irreversible) (EC 2.6.1.44), encoded by ERR2230154.contigs.RAST.CDS.189 and unknown gene. MetaNetX MNXR574.
- L-alanine + H2O + NAD+ <-> H+ + NADH + Ammonium + Pyruvate in the cytosol. Alanine dehydrogenase (EC 1.4.1.1), encoded by ERR2230154.contigs.RAST.CDS.1576. MetaNetX MNXR81648.
- L-alanine <-> D-alanine in the cytosol. Alanine Racemase (EC 5.1.1.1), encoded by ERR2230154.contigs.RAST.CDS.769. Rhea 20252; KEGG R00401; MetaNetX MNXR95693.
- 2 D-alanine + ATP -> ADP + D-Alanyl-D-alanine + H+ + phosphate in the cytosol. D-alanine--D-alanine ligase (EC 6.3.2.4), no gene assigned. MetaNetX MNXR614.
- N(omega)-(L-Arginino)succinate <-> L-arginine + Fumarate in the cytosol. Argininosuccinate Lyase (EC 4.3.2.1), encoded by ERR2230154.contigs.RAST.CDS.932. Rhea 24023; KEGG R01086; MetaNetX MNXR95948.
- L-aspartate + ATP + L-citrulline -> AMP + N(omega)-(L-Arginino)succinate + H+ + Diphosphate in the cytosol. Argininosuccinate Synthase (EC 6.3.4.5), encoded by ERR2230154.contigs.RAST.CDS.933. Rhea 10935; KEGG R01954; MetaNetX MNXR95949.
- L-aspartate + ATP + Ammonium -> AMP + L-asparagine + H+ + Diphosphate in the cytosol. asparagine synthetase (EC 6.3.1.1), encoded by ERR2230154.contigs.RAST.CDS.2965 or ERR2230154.contigs.RAST.CDS.2229. MetaNetX MNXR81756.
- L-asparagine + H2O -> L-aspartate + Ammonium in the cytosol. L-Asparagine Amidohydrolase / Cyanoamino Acid Metabolism / Nitrogen Metabolism Ec:3.5.1.1 Ec:3.5.1.38, encoded by ERR2230154.contigs.RAST.CDS.2034. MetaNetX MNXR81754.
- L-aspartate -> Fumarate + Ammonium in the cytosol. L-aspartase (EC 4.3.1.1), encoded by ERR2230154.contigs.RAST.CDS.1703. Rhea 16604; KEGG R00490; MetaNetX MNXR96099.
- 2-Oxoglutarate + L-aspartate <-> L-glutamate + Oxaloacetate in the cytosol. Aspartate Transaminase (EC 2.6.1.1), encoded by ERR2230154.contigs.RAST.CDS.534 or ERR2230154.contigs.RAST.CDS.2429 or ERR2230154.contigs.RAST.CDS.1076 or ERR2230154.contigs.RAST.CDS.968 or ERR2230154.contigs.RAST.CDS.531 or ERR2230154.contigs.RAST.CDS.2733 or ERR2230154.contigs.RAST.CDS.3448. Rhea 21827; KEGG R00355; MetaNetX MNXR96079.

Genes: ERR2230154.contigs.RAST.CDS.189, ERR2230154.contigs.RAST.CDS.1576, ERR2230154.contigs.RAST.CDS.769, ERR2230154.contigs.RAST.CDS.932, ERR2230154.contigs.RAST.CDS.933, ERR2230154.contigs.RAST.CDS.2965, ERR2230154.contigs.RAST.CDS.2229, ERR2230154.contigs.RAST.CDS.1703, ERR2230154.contigs.RAST.CDS.534, ERR2230154.contigs.RAST.CDS.2429, ERR2230154.contigs.RAST.CDS.1076, ERR2230154.contigs.RAST.CDS.968, ERR2230154.contigs.RAST.CDS.531, ERR2230154.contigs.RAST.CDS.2733, ERR2230154.contigs.RAST.CDS.3448, ERR2230154.contigs.RAST.CDS.2034

Subsystem: Alanine and aspartate metabolism